One subsystem of 56957.0 (lanl/friendlyNets), a genome-scale metabolic model of Thermus oshimai: 16 reactions and 21 genes.
The model file names no subsystems; reactions are grouped by the subsystem or pathway that their identifiers have in BiGG, VMH, KEGG or MetaCyc, so a group may be only a fragment of its pathway.

1. ATP:oxaloacetate carboxy-lyase (transphosphorylating;phosphoenolpyruvate-forming), EC 4.1.1.49
   Oxaloacetate + ATP => CO2 + Phosphoenolpyruvate + ADP  (cytosol)
   Genes: AFV75121.1

2. 2-phospho-D-glycerate hydro-lyase (phosphoenolpyruvate-forming), EC 4.2.1.11
   2-Phospho-D-glycerate <=> H2O + Phosphoenolpyruvate  (cytosol)
   Genes: AFV75091.1

3. ATP:pyruvate 2-O-phosphotransferase, EC 2.7.1.40
   ATP + Pyruvate => ADP + Phosphoenolpyruvate + H+  (cytosol)
   Genes: AFV75092.1

4. D-Glyceraldehyde-3-phosphate:NAD+ oxidoreductase(phosphorylating), EC 1.2.1.12, 1.2.1.59
   NAD + Phosphate + Glyceraldehyde3-phosphate <=> 1,3-Bisphospho-D-glycerate + NADH + H+  (cytosol)
   Genes: AFV75975.1

5. ATP:3-phospho-D-glycerate 1-phosphotransferase, EC 2.7.2.3
   3-Phosphoglycerate + ATP <=> ADP + 1,3-Bisphospho-D-glycerate  (cytosol)
   Genes: AFV75976.1 or AFV76831.1

6. beta-D-Glucose 6-phosphate ketol-isomerase, EC 5.3.1.9
   beta-D-Glucose 6-phosphate <=> D-fructose-6-phosphate  (cytosol)
   Genes: AFV75120.1

7. D-glyceraldehyde-3-phosphate aldose-ketose-isomerase, EC 5.3.1.1
   Glyceraldehyde3-phosphate <=> Glycerone-phosphate  (cytosol)
   Genes: AFV76006.1

8. 2-Phospho-D-glycerate 2,3-phosphomutase, EC 5.4.2.1, 5.4.2.11, 5.4.2.12
   2-Phospho-D-glycerate <=> 3-Phosphoglycerate  (cytosol)
   Genes: AFV76775.1

9. Ethanol:NAD+ oxidoreductase, EC 1.1.1.1, 1.1.1.71
   Ethanol + NAD <=> NADH + H+ + Acetaldehyde  (cytosol)
   Genes: AFV76853.1

10. Acetaldehyde:NAD+ oxidoreductase, EC 1.2.1.3, 1.2.1.5
   H2O + NAD + Acetaldehyde => NADH + Acetate + 2 H+  (cytosol)
   Genes: AFV76569.1

11. Acetate:CoA ligase (AMP-forming), EC 6.2.1.1
   ATP + CoA + Acetate => PPi + AMP + Acetyl-CoA + H+  (cytosol)
   Genes: AFV76308.1 or AFV76309.1 or AFV76310.1

12. acetyl-CoA:enzyme N6-(dihydrolipoyl)lysine S-acetyltransferase, EC 2.3.1.12
   Acetyl-CoA + Dihydrolipoamide <=> CoA + S-Acetyldihydrolipoamide  (cytosol)
   Genes: AFV75250.1 or AFV77154.1

13. 2-(alpha-Hydroxyethyl)thiamine diphosphate:lipoamide, EC 1.2.4.1
   2-Hydroxyethyl-ThPP + Lipoamide <=> S-Acetyldihydrolipoamide + TPP  (cytosol)
   Genes: AFV77153.1

14. pyruvate:thiamin diphosphate acetaldehydetransferase (decarboxylating), EC 1.2.4.1, 2.2.1.6, 4.1.1.1
   Pyruvate + TPP + H+ => CO2 + 2-Hydroxyethyl-ThPP  (cytosol)
   Genes: (AFV76271.1 and AFV76272.1) or AFV77153.1

15. Acetaldehyde:NADP+ oxidoreductase, EC 1.2.1.3, 1.2.1.4, 1.2.1.5
   H2O + NADP + Acetaldehyde <=> NADPH + Acetate + 2 H+  (cytosol)
   Genes: AFV75687.1

16. alpha-D-Glucose 1-phosphate 1,6-phosphomutase, EC 5.4.2.2, 5.4.2.5
   Glucose-1-phosphate <=> D-glucose-6-phosphate  (cytosol)
   Genes: AFV77158.1

Subsystem: Glycolysis / Gluconeogenesis